Cardiolipin Biosynthesis CL(20:4(5Z,8Z,11Z,14Z)/16:0/20:5(5Z,8Z,11Z,14Z,17Z)/18:4(6Z,9Z,12Z,15Z)) (SMP0233596)

Organism: Homo sapiens
Category: Metabolite Pathway / Metabolic

Summary:
Cardiolipin (CL) is an important component of the inner mitochondrial membrane where it constitutes about 20% of the total lipid composition. It is essential for the optimal function of numerous enzymes that are involved in mitochondrial energy metabolism (Wikipedia). Cardiolipin biosynthesis occurs mainly in the mitochondria, but there also exists an alternative synthesis route for CDP-diacylglycerol that takes place in the endoplasmic reticulum. This second route may supplement this pathway. All membrane-localized enzymes are coloured dark green in the image. First, dihydroxyacetone phosphate (or glycerone phosphate) from glycolysis is used by the cytosolic enzyme glycerol-3-phosphate dehydrogenase [NAD(+)] to synthesize sn-glycerol 3-phosphate. Second, the mitochondrial outer membrane enzyme glycerol-3-phosphate acyltransferase esterifies an acyl-group to the sn-1 position of sn-glycerol 3-phosphate to form 1-acyl-sn-glycerol 3-phosphate (lysophosphatidic acid or LPA). Third, the enzyme 1-acyl-sn-glycerol-3-phosphate acyltransferase converts LPA into phosphatidic acid (PA or 1,2-diacyl-sn-glycerol 3-phosphate) by esterifying an acyl-group to the sn-2 position of the glycerol backbone. PA is then transferred to the inner mitochondrial membrane to continue cardiolipin synthesis. Fourth, magnesium-dependent phosphatidate cytidylyltransferase catalyzes the conversion of PA into CDP-diacylglycerol. Fifth, CDP-diacylglycerol--glycerol-3-phosphate 3-phosphatidyltransferase synthesizes phosphatidylglycerophosphate (PGP). Sixth, phosphatidylglycerophosphatase and protein-tyrosine phosphatase dephosphorylates PGP to form phosphatidylglycerol (PG). Last, cardiolipin synthase catalyzes the synthesis of cardiolipin by transferring a phosphatidyl group from a second CDP-diacylglycerol to PG. It requires a divalent metal cation cofactor.

Reactions among these elements:
1. Cytidine triphosphate + PA(20:4(5Z,8Z,11Z,14Z)/16:0) => Pyrophosphate + CDP-DG(20:4(5Z,8Z,11Z,14Z)/16:0); catalysed by Phosphatidate cytidylyltransferase 2 (CDS2)
2. Dihydroxyacetone phosphate + NADH => Glycerol 3-phosphate + NAD; catalysed by Glycerol-3-phosphate dehydrogenase [NAD(+)], cytoplasmic (GPD1)
3. CDP-DG(20:4(5Z,8Z,11Z,14Z)/16:0) + Glycerol 3-phosphate => PGP(20:4(5Z,8Z,11Z,14Z)/16:0) + Cytidine monophosphate; catalysed by CDP-diacylglycerol--glycerol-3-phosphate 3-phosphatidyltransferase, mitochondrial (PGS1)
4. Arachidonyl-CoA + Glycerol 3-phosphate => Coenzyme A + LysoPA(20:4(5Z,8Z,11Z,14Z)/0:0); catalysed by Glycerol-3-phosphate acyltransferase (GPAM)

Proteins:
Glycerol-3-phosphate dehydrogenase [NAD(+)], cytoplasmic (GPD1, P21695); 1-Acyl-sn-glycerol-3-phosphate acyltransferase epsilon (AGPAT5, Q9NUQ2); Phosphatidate cytidylyltransferase 2 (CDS2, O95674); CDP-diacylglycerol--glycerol-3-phosphate 3-phosphatidyltransferase, mitochondrial (PGS1, Q32NB8); Phosphatidylglycerophosphatase and protein-tyrosine phosphatase 1 (PTPMT1, Q8WUK0); Cardiolipin synthase (CRLS1, Q9UJA2); Glycerol-3-phosphate acyltransferase

Genes in the diagram:
GPAM

Metabolites:
Arachidonyl-CoA; CDP-DG(20:4(5Z,8Z,11Z,14Z)/16:0); Coenzyme A; Cytidine monophosphate; Cytidine triphosphate; Dihydroxyacetone phosphate; Glycerol 3-phosphate; Hydrogen Ion; LysoPA(20:4(5Z,8Z,11Z,14Z)/0:0); NAD; NADH; PA(20:4(5Z,8Z,11Z,14Z)/16:0); PG(16:0/16:0); PGP(20:4(5Z,8Z,11Z,14Z)/16:0); Phosphate; Pyrophosphate; Water

References:
PMID 16678169, PMID 21173190, PMID 22409430, PMID 16460752, PMID 24549054, PMID 7772607, PMID 14702039, PMID 17974005